Drug metabolism in Helicobacter pylori Hp H 11
Subsystem of AGORA2 Helicobacter pylori Hp H 11, a genome-scale metabolic model of Helicobacter pylori Hp H 11, version 2.01. It holds 4 reactions and 1 gene.
Reactions are grouped by the subsystem they have in other AGORA2 strains.

1. Chloramphenicol Microbiota nitroreduction
   Chloramphenicol + H+ + NADPH <=> H2O + NADP+ + Nitrosochloramphenicol  (cytoplasm)
   Genes: 992064.3.836.peg

2. Cytochrome Cbb3 oxidase (Ubiquinol), periplasmatic
   4 H+ [cytoplasm] + 0.5 O2 [cytoplasm] + Ubiquinol-8 [cytoplasm] => H2O [cytoplasm] + 4 H+ [periplasm] + Ubiquinone-8 [cytoplasm]

3. Clonazepam Microbiota nitroreduction
   Clonazepam + 3 H+ + 3 NADPH <=> 7-Aminoclonazepam + 2 H2O + 3 NADP+  (cytoplasm)
   Genes: 992064.3.836.peg

4. Nitrazepam Microbiota nitroreduction
   3 H+ + 3 NADPH + Nitrazepam, Benzalin, Neozepam <=> 7-Amino Nitrozepam + 2 H2O + 3 NADP+  (cytoplasm)
   Genes: 992064.3.836.peg